Cardiolipin Biosynthesis CL(14:0/14:0/16:1(9Z)/20:4(8Z,11Z,14Z,17Z)) (SMP0082714, PW083732)

Organism: Caenorhabditis elegans
Category: Metabolic

Description:
Cardiolipin (CL) is an important component of the inner mitochondrial membrane where it constitutes about 20% of the total lipid composition. It is essential for the optimal function of numerous enzymes that are involved in mitochondrial energy metabolism (Wikipedia). Cardiolipin biosynthesis occurs mainly in the mitochondria, but there also exists an alternative synthesis route for CDP-diacylglycerol that takes place in the endoplasmic reticulum. This second route may supplement this pathway. All membrane-localized enzymes are coloured dark green in the image. First, dihydroxyacetone phosphate (or glycerone phosphate) from glycolysis is used by the cytosolic enzyme glycerol-3-phosphate dehydrogenase [NAD(+)] to synthesize sn-glycerol 3-phosphate. Second, the mitochondrial outer membrane enzyme glycerol-3-phosphate acyltransferase esterifies an acyl-group to the sn-1 position of sn-glycerol 3-phosphate to form 1-acyl-sn-glycerol 3-phosphate (lysophosphatidic acid or LPA). Third, the enzyme 1-acyl-sn-glycerol-3-phosphate acyltransferase converts LPA into phosphatidic acid (PA or 1,2-diacyl-sn-glycerol 3-phosphate) by esterifying an acyl-group to the sn-2 position of the glycerol backbone. PA is then transferred to the inner mitochondrial membrane to continue cardiolipin synthesis. Fourth, magnesium-dependent phosphatidate cytidylyltransferase catalyzes the conversion of PA into CDP-diacylglycerol. Fifth, CDP-diacylglycerol--glycerol-3-phosphate 3-phosphatidyltransferase synthesizes phosphatidylglycerophosphate (PGP). Sixth, phosphatidylglycerophosphatase and protein-tyrosine phosphatase dephosphorylates PGP to form phosphatidylglycerol (PG). Last, cardiolipin synthase catalyzes the synthesis of cardiolipin by transferring a phosphatidyl group from a second CDP-diacylglycerol to PG.

Reactions:
1. NADH + Dihydroxyacetone phosphate + Hydrogen Ion => NAD + Glycerol 3-phosphate; enzyme: Glycerol-3-phosphate dehydrogenase [NAD(+)], cytoplasmic (gpdh-2)
2. Tetradecanoyl-CoA + Glycerol 3-phosphate => Coenzyme A + LPA(14:0/0:0); enzyme: Probable glycerol-3-phosphate acyltransferase, mitochondrial (acl-6)
3. LPA(14:0/0:0) + Tetradecanoyl-CoA => Coenzyme A + PA(14:0/14:0); enzyme: Putative 1-acyl-sn-glycerol-3-phosphate acyltransferase acl-1 (acl-1)
4. Transport: PA(14:0/14:0) [Mitochondrial Outer Membrane] => PA(14:0/14:0) [Mitochondrial Inner Membrane]
5. PA(14:0/14:0) + Cytidine triphosphate => CDP-DG(14:0/14:0) + Pyrophosphate; enzyme: Phosphatidate cytidylyltransferase (cdgs-1); EC 2.7.7.41
6. CDP-DG(14:0/14:0) + Glycerol 3-phosphate => Cytidine monophosphate + PGP(14:0/14:0); enzyme: CDP-diacylglycerol--glycerol-3-phosphate 3-phosphatidyltransferase (pgs-1); EC 2.7.8.5
7. Water + PGP(14:0/14:0) => PG(14:0/14:0) + Phosphate; enzyme: Uncharacterized protein (F13D11.3)
8. CDP-DG(16:1(9Z)/20:4(8Z,11Z,14Z,17Z)) + PG(14:0/14:0) => Cytidine monophosphate + CL(14:0/14:0/16:1(9Z)/20:4(8Z,11Z,14Z,17Z)); enzyme: Probable cardiolipin synthase (CMP-forming) (crls-1)

Linked pathways:
Glycolysis via Dihydroxyacetone phosphate

Proteins:
Probable glycerol-3-phosphate dehydrogenase 2 (gpdh-2, P34517); Probable cardiolipin synthase (CMP-forming) (crls-1, O01916); Uncharacterized protein (F13D11.3, Q19388); CDP-diacylglycerol--glycerol-3-phosphate 3-phosphatidyltransferase (pgs-1, Q9BL79); Phosphatidate cytidylyltransferase (cdgs-1, P53439); Putative 1-acyl-sn-glycerol-3-phosphate acyltransferase acl-1 (acl-1, Q93841); Probable glycerol-3-phosphate acyltransferase, mitochondrial (acl-6, Q22949)

Metabolites:
CDP-DG(14:0/14:0); CDP-DG(16:1(9Z)/20:4(8Z,11Z,14Z,17Z)); CL(14:0/14:0/16:1(9Z)/20:4(8Z,11Z,14Z,17Z)); Coenzyme A; Cytidine monophosphate; Cytidine triphosphate; Dihydroxyacetone phosphate; Glycerol 3-phosphate; Hydrogen Ion; LPA(14:0/0:0); NAD; NADH; PA(14:0/14:0); PG(14:0/14:0); PGP(14:0/14:0); Phosphate; Pyrophosphate; Tetradecanoyl-CoA; Water